Generated from BioCyc Pathway/Genome Database (SystemsBioinformatics/pub-data): L-rhamnose degradation I
Organism: Lactiplantibacillus plantarum WCFS1
5 reactions and 4 genes.
The model file names no subsystems; reactions are grouped by the subsystem or pathway that their identifiers have in BiGG, VMH, KEGG or MetaCyc, so a group may be only a fragment of its pathway.

- alpha-L-rhamnopyranose -> beta-L-rhamnopyranose in the CCO-CYTOSOL. RXN0-5306 (EC 5.1.3.32), encoded by lp_3594.
- beta-L-rhamnopyranose -> keto-L-rhamnulose in the CCO-CYTOSOL. L-Rhamnose ketol-isomerase (EC 5.3.1.14), encoded by lp_3593.
- keto-L-rhamnulose -> L-rhamnulofuranose in the CCO-CYTOSOL. RXN-15356, no gene assigned.
- L-rhamnulofuranose + ATP -> H+ + L-rhamnulose 1-phosphate + ADP in the CCO-CYTOSOL. ATP:L-rhamnulose 1-phosphotransferase (EC 2.7.1.5), encoded by lp_3595.
- L-rhamnulose 1-phosphate -> (S)-lactaldehyde + glycerone phosphate in the CCO-CYTOSOL. L-Rhamnulose-1-phosphate lactaldehyde-lyase (EC 4.1.2.19), encoded by lp_3592.